Citric acid cycle in Escherichia coli O104 H4 str Ec12 0465
Subsystem of AGORA2 Escherichia coli O104 H4 str Ec12 0465, a genome-scale metabolic model of Escherichia coli O104 H4 str Ec12 0465, version 2.01. It holds 26 reactions and 38 genes.

1. aconitase (half-reaction A, Citrate hydro-lyase), EC 4.2.1.3
   Citrate <-> cis-Aconitate + H2O  (cytosol)
   Genes: AK820_RS02290 or (AK820_RS09590 and AK820_RS09590)

2. aconitase (half-reaction B, Isocitrate hydro-lyase), EC 4.2.1.3
   cis-Aconitate + H2O <-> Isocitrate  (cytosol)
   Genes: AK820_RS02290 or (AK820_RS09590 and AK820_RS09590)

3. isocitrate dehydrogenase NAD irreversible
   Isocitrate + NAD+ -> 2-Oxoglutarate + CO2 + NADH  (cytosol)

4. 2-oxoglutarate dehydrogenase, EC 1.2.4.2
   2-Oxoglutarate + H+ + Thiamine diphosphate -> 3-Carboxy-1-hydroxypropyl-ThPP + CO2  (cytosol)
   Genes: 1240778.3.1059_11.peg or 1240778.3.1060_12.peg or 1240778.3.456_13.peg

5. 3-Carboxy-1-hydroxypropyl-ThPP:lipoamide, EC 1.2.4.2
   3-Carboxy-1-hydroxypropyl-ThPP + lipoamide <-> S-Succinyldihydrolipoamide + Thiamine diphosphate  (cytosol)
   Genes: 1240778.3.1059_11.peg or 1240778.3.1060_12.peg or 1240778.3.456_13.peg

6. Isocitrate Dehydrogenase (NADP), EC 1.1.1.42
   Isocitrate + NADP+ -> 2-Oxoglutarate + CO2 + NADPH  (cytosol)
   Genes: 1240778.3.1717_7.peg

7. Isocitrate lyase, EC 4.1.3.1
   Isocitrate -> glyoxylate + Succinate  (cytosol)
   Genes: 1240778.3.5055_41.peg

8. succinate dehydrogenase
   FAD + Succinate -> FADH2 + Fumarate  (cytosol)

9. fumarate reductase, EC 1.3.99.1
   Fumarate + Menaquinol 8 -> Menaquinone 8 + Succinate  (cytosol)
   Genes: 1240778.3.53_26.peg or 1240778.3.54_24.peg

10. Malate dehydrogenase (menaquinone 8 as acceptor), EC 1.1.5.4
   L-malate + Menaquinone 8 -> Menaquinol 8 + Oxaloacetate  (cytosol)
   Genes: 1240778.3.3033_40.peg

11. Malate Dehydrogenase, EC 1.1.1.299, 1.1.1.37
   L-malate + NAD+ <-> H+ + NADH + Oxaloacetate  (cytosol)
   Genes: 1240778.3.1192_38.peg or 1240778.3.4160_38.peg

12. ITP oxaloacetate carboxy lyase adding ITP phosphoenolpyruvate forming, irreversible
   ITP(3-) + Oxaloacetate -> CO2 + IDP(3-) + Phosphoenolpyruvate  (cytosol)
   Genes: AK820_RS23095 or WP_000050117.1

13. Oxaloacetate synthase, reversible, EC 2.3.3.1, 2.3.3.3, 4.1.3.7
   Citrate + CoA + H+ <-> Acetyl-CoA + H2O + Oxaloacetate  (cytosol)
   Genes: 1240778.3.1053.peg

14. phosphoenolpyruvate carboxykinase, EC 4.1.1.49
   ATP + Oxaloacetate -> ADP + CO2 + Phosphoenolpyruvate  (cytosol)
   Genes: AK820_RS21655

15. succinate dehydrogenase (irreversible) (menaquinone8)
   Menaquinone 8 + Succinate -> Fumarate + Menaquinol 8  (cytosol)
   Genes: 1240778.3.1055_29.peg or 1240778.3.1056_33.peg

16. fumarate reductase, EC 1.3.99.1
   2-Demethylmenaquinol 8 + Fumarate -> 2-Demethylmenaquinone 8 + Succinate  (cytosol)
   Genes: 1240778.3.53_26.peg or 1240778.3.54_24.peg

17. succinate dehydrogenase (irreversible), EC 1.3.5.2
   Ubiquinone-8 + Succinate -> Fumarate + Ubiquinol-8  (cytosol)
   Genes: 1240778.3.1055_29.peg or 1240778.3.1056_33.peg

18. fumarate reductase, EC 1.3.99.1
   Fumarate + Ubiquinol-8 -> Ubiquinone-8 + Succinate  (cytosol)

19. succinyl-CoA synthetase (ADP-forming), EC 6.2.1.5
   ATP + CoA + Succinate <-> ADP + phosphate + Succinyl-CoA  (cytosol)
   Genes: 1240778.3.1061_21.peg or 1240778.3.1062_20.peg

20. succinyl-CoA:enzyme N6-(dihydrolipoyl)lysine S-succinyltransferase, irreversible
   dihydrolipoamide + Succinyl-CoA -> S-Succinyldihydrolipoamide + CoA  (cytosol)
   Genes: 1240778.3.1059_11.peg or 1240778.3.1060_12.peg or 1240778.3.456_13.peg

21. Fumarase, EC 4.2.1.2
   Fumarate + H2O <-> L-malate  (cytosol)
   Genes: 1240778.3.2261_36.peg or 1240778.3.2262_34.peg or 1240778.3.39_36.peg or 1240778.3.5172_34.peg

22. (S)-Malate:FAD oxidoreductase, irreversible
   FAD + L-malate -> FADH2 + Oxaloacetate  (cytosol)
   Genes: AK820_RS15305 or WP_000758086.1

23. Malate dehydrogenase (ubiquinone 8 as acceptor), EC 1.1.5.4
   L-malate + Ubiquinone-8 -> Oxaloacetate + Ubiquinol-8  (cytosol)
   Genes: 1240778.3.3033_40.peg

24. malic enzyme (NAD), EC 1.1.1.38
   L-malate + NAD+ -> CO2 + NADH + Pyruvate  (cytosol)
   Genes: WP_000433475.1 or AK820_RS10470

25. Citrate Lyase, EC 4.1.3.6
   Citrate -> Acetate + Oxaloacetate  (cytosol)
   Genes: AK820_RS04745 or AK820_RS04740 or AK820_RS04750

26. succinate dehyrdogenase, EC 1.3.99.1
   FADH2 + Ubiquinone-8 <-> FAD + Ubiquinol-8  (cytosol)
   Genes: ((AK820_RS05260 or AK820_RS00280) and (AK820_RS05255 or WP_000775540.1 or AK820_RS00285)) or AK820_RS05245 or AK820_RS05250